One subsystem of iFS670 (fjsaitua/RY-dFBA), a genome-scale metabolic model of Komagataella phaffii GS115: 8 reactions.

- 6-phospho-D-glucono-1,5-lactone [cytoplasm] <-> 6-phospho-D-glucono-1,5-lactone [endoplasmic_reticulum]. 6-phospho-D-glucono-1,5-lactone endoplasmic reticular transport via diffusion, no gene assigned.
- Ergosterol [endoplasmic_reticulum] <-> Ergosterol [cytoplasm]. ergosterol endoplasmic reticular transport, no gene assigned.
- Ergosta-5,7,22,24,(28)-tetraen-3beta-ol [cytoplasm] <-> Ergosta-5,7,22,24,(28)-tetraen-3beta-ol [endoplasmic_reticulum]. Ergosta-5,6,22,24,28-tetraen-3beta-ol endoplamic reticular transport, no gene assigned.
- D-Glucose 6-phosphate [cytoplasm] <-> D-Glucose 6-phosphate [endoplasmic_reticulum]. glucose 6-phosphate endoplasmic reticular transport via diffusion, no gene assigned.
- H2O [cytoplasm] <-> H2O [endoplasmic_reticulum]. H2O endoplasmic reticulum transport, no gene assigned.
- O2 [cytoplasm] <-> O2 [endoplasmic_reticulum]. O2  transport, endoplasmic reticulum, no gene assigned.
- (S)-Squalene-2,3-epoxide [endoplasmic_reticulum] <-> (S)-Squalene-2,3-epoxide [cytoplasm]. Squalene-2,3-epoxide endoplamic reticular transport, no gene assigned.
- Squalene [cytoplasm] <-> Squalene [endoplasmic_reticulum]. squalene endoplamic reticular transport, no gene assigned.

Subsystem: Transport, Endoplasmic Reticular